# Metabolic pathways - Brevundimonas goettingensis (part 2 of 8)
KEGG pathway bgoe01100
Organism: Brevundimonas goettingensis (Prokaryotes > Bacteria > Alphaproteobacteria > Brevundimonas)
The steps and any description are KEGG's general ones. This genome's genes are matched to them by orthology.

[Histidine biosynthesis, PRPP => histidine (module M00026, complete in this genome)]
(3) Phosphoribosyl-AMP <=> 5-(5-Phospho-D-ribosylaminoformimino)-1-(5-phosphoribosyl)-imidazole-4-carboxamide. Phosphoribosyl-AMP + H2O <=> 5-(5-Phospho-D-ribosylaminoformimino)-1-(5-phosphoribosyl)-imidazole-4-carboxamide (R04037, EC 3.5.4.19). Catalysed by phosphoribosyl-AMP cyclohydrolase / phosphoribosyl-ATP pyrophosphohydrolase: IFJ75_13890.
(4) 5-(5-Phospho-D-ribosylaminoformimino)-1-(5-phosphoribosyl)-imidazole-4-carboxamide <=> N-(5'-Phospho-D-1'-ribulosylformimino)-5-amino-1-(5''-phospho-D-ribosyl)-4-imidazolecarboxamide (R04640, EC 5.3.1.16). Catalysed by phosphoribosylformimino-5-aminoimidazole carboxamide ribotide isomerase: hisA (IFJ75_13880).
(5) N-(5'-Phospho-D-1'-ribulosylformimino)-5-amino-1-(5''-phospho-D-ribosyl)-4-imidazolecarboxamide <=> D-erythro-1-(Imidazol-4-yl)glycerol 3-phosphate. N-(5'-Phospho-D-1'-ribulosylformimino)-5-amino-1-(5''-phospho-D-ribosyl)-4-imidazolecarboxamide + L-Glutamine <=> D-erythro-1-(Imidazol-4-yl)glycerol 3-phosphate + 1-(5'-Phosphoribosyl)-5-amino-4-imidazolecarboxamide + L-Glutamate (R04558, EC 4.3.2.10). Catalysed by imidazole glycerol-phosphate synthase subunit HisF: hisF (IFJ75_13885); imidazole glycerol-phosphate synthase subunit HisH: hisH (IFJ75_13875).
(6) D-erythro-1-(Imidazol-4-yl)glycerol 3-phosphate <=> 3-(Imidazol-4-yl)-2-oxopropyl phosphate. D-erythro-1-(Imidazol-4-yl)glycerol 3-phosphate <=> 3-(Imidazol-4-yl)-2-oxopropyl phosphate + H2O (R03457, EC 4.2.1.19). Catalysed by imidazoleglycerol-phosphate dehydratase / histidinol-phosphatase: hisB (IFJ75_13870).
(7) 3-(Imidazol-4-yl)-2-oxopropyl phosphate <=> L-Histidinol phosphate. L-Histidinol phosphate + 2-Oxoglutarate <=> 3-(Imidazol-4-yl)-2-oxopropyl phosphate + L-Glutamate (R03243, EC 2.6.1.9). Catalysed by histidinol-phosphate aminotransferase: IFJ75_15015.
(8) L-Histidinol phosphate <=> L-Histidinol. L-Histidinol phosphate + H2O <=> L-Histidinol + Orthophosphate (R03013, EC 3.1.3.15). Catalysed by imidazoleglycerol-phosphate dehydratase / histidinol-phosphatase: hisB.
(9) L-Histidinol <=> L-Histidinal. L-Histidinol + NAD+ <=> L-Histidinal + NADH + H+ (R03012, EC 1.1.1.23). Catalysed by histidinol dehydrogenase: hisD (IFJ75_13865).
(10) L-Histidinal <=> L-Histidine. L-Histidinal + H2O + NAD+ <=> L-Histidine + NADH + H+ (R01163, EC 1.1.1.23). Catalysed by histidinol dehydrogenase: hisD.

[Lysine biosynthesis, succinyl-DAP pathway, aspartate => lysine (module M00016, complete in this genome)]
(1) L-Aspartate <=> 4-Phospho-L-aspartate. ATP + L-Aspartate <=> ADP + 4-Phospho-L-aspartate (R00480, EC 2.7.2.4). Catalysed by aspartate kinase: IFJ75_15775.
(2) 4-Phospho-L-aspartate <=> L-Aspartate 4-semialdehyde. L-Aspartate 4-semialdehyde + Orthophosphate + NADP+ <=> 4-Phospho-L-aspartate + NADPH + H+ (R02291, EC 1.2.1.11). Catalysed by aspartate-semialdehyde dehydrogenase: IFJ75_16325.
(3) L-Aspartate 4-semialdehyde <=> (2S,4S)-4-Hydroxy-2,3,4,5-tetrahydrodipicolinate. L-Aspartate 4-semialdehyde + Pyruvate <=> (2S,4S)-4-Hydroxy-2,3,4,5-tetrahydrodipicolinate + H2O (R10147, EC 4.3.3.7). Catalysed by 4-hydroxy-tetrahydrodipicolinate synthase: IFJ75_07045.
(4) (2S,4S)-4-Hydroxy-2,3,4,5-tetrahydrodipicolinate <=> 2,3,4,5-Tetrahydrodipicolinate. 2,3,4,5-Tetrahydrodipicolinate + NAD+ + H2O <=> (2S,4S)-4-Hydroxy-2,3,4,5-tetrahydrodipicolinate + NADH + H+ (R04198, EC 1.17.1.8). Catalysed by 4-hydroxy-tetrahydrodipicolinate reductase: IFJ75_16005. Alternatively: 2,3,4,5-Tetrahydrodipicolinate + NADP+ + H2O <=> (2S,4S)-4-Hydroxy-2,3,4,5-tetrahydrodipicolinate + NADPH + H+ (R04199, EC 1.17.1.8). Catalysed by 4-hydroxy-tetrahydrodipicolinate reductase: IFJ75_16005.
(5) 2,3,4,5-Tetrahydrodipicolinate <=> N-Succinyl-2-L-amino-6-oxoheptanedioate. Succinyl-CoA + 2,3,4,5-Tetrahydrodipicolinate + H2O <=> CoA + N-Succinyl-2-L-amino-6-oxoheptanedioate (R04365, EC 2.3.1.117). Catalysed by 2,3,4,5-tetrahydropyridine-2,6-dicarboxylate N-succinyltransferase: dapD (IFJ75_18420).
(6) N-Succinyl-2-L-amino-6-oxoheptanedioate <=> N-Succinyl-LL-2,6-diaminoheptanedioate. N-Succinyl-LL-2,6-diaminoheptanedioate + 2-Oxoglutarate <=> N-Succinyl-2-L-amino-6-oxoheptanedioate + L-Glutamate (R04475, EC 2.6.1.17). Catalysed by acetylornithine/N-succinyldiaminopimelate aminotransferase: IFJ75_14900; N-succinyldiaminopimelate aminotransferase: IFJ75_02465.
(7) N-Succinyl-LL-2,6-diaminoheptanedioate <=> LL-2,6-Diaminoheptanedioate. N-Succinyl-LL-2,6-diaminoheptanedioate + H2O <=> Succinate + LL-2,6-Diaminoheptanedioate (R02734, EC 3.5.1.18). Catalysed by succinyl-diaminopimelate desuccinylase: dapE (IFJ75_14730).
(8) LL-2,6-Diaminoheptanedioate <=> meso-2,6-Diaminoheptanedioate (R02735, EC 5.1.1.7). Catalysed by diaminopimelate epimerase: IFJ75_16430.
(9) meso-2,6-Diaminoheptanedioate <=> L-Lysine. meso-2,6-Diaminoheptanedioate <=> L-Lysine + CO2 (R00451, EC 4.1.1.20). Catalysed by diaminopimelate decarboxylase: lysA (IFJ75_14980).

[Gluconeogenesis, oxaloacetate => fructose-6P (module M00003, complete in this genome)]
(1) Oxaloacetate <=> Phosphoenolpyruvate. GTP + Oxaloacetate <=> GDP + Phosphoenolpyruvate + CO2 (R00431, EC 4.1.1.32). Catalysed by phosphoenolpyruvate carboxykinase (GTP): IFJ75_03815. Alternatively: ITP + Oxaloacetate <=> IDP + Phosphoenolpyruvate + CO2 (R00726, EC 4.1.1.32). Catalysed by phosphoenolpyruvate carboxykinase (GTP): IFJ75_03815.
(2) Phosphoenolpyruvate <=> 2-Phospho-D-glycerate. 2-Phospho-D-glycerate <=> Phosphoenolpyruvate + H2O (R00658, EC 4.2.1.11). Catalysed by enolase 1/2/3: eno (IFJ75_06725).
(3) 2-Phospho-D-glycerate <=> 3-Phospho-D-glycerate (R01518, EC 5.4.2.11). Catalysed by 2,3-bisphosphoglycerate-dependent phosphoglycerate mutase: gpmA (IFJ75_14140).
(4) 3-Phospho-D-glycerate <=> 3-Phospho-D-glyceroyl phosphate. ATP + 3-Phospho-D-glycerate <=> ADP + 3-Phospho-D-glyceroyl phosphate (R01512, EC 2.7.2.3). Catalysed by phosphoglycerate kinase: IFJ75_01355.
(5) 3-Phospho-D-glyceroyl phosphate <=> D-Glyceraldehyde 3-phosphate. D-Glyceraldehyde 3-phosphate + Orthophosphate + NAD+ <=> 3-Phospho-D-glyceroyl phosphate + NADH + H+ (R01061, EC 1.2.1.12). Catalysed by glyceraldehyde 3-phosphate dehydrogenase (phosphorylating): gap (IFJ75_01365).
(6) D-Glyceraldehyde 3-phosphate <=> Glycerone phosphate (R01015, EC 5.3.1.1). Catalysed by triosephosphate isomerase (TIM): IFJ75_06860.
(7) Glycerone phosphate + D-Glyceraldehyde 3-phosphate <=> D-Fructose 1,6-bisphosphate. D-Fructose 1,6-bisphosphate <=> Glycerone phosphate + D-Glyceraldehyde 3-phosphate (R01068, EC 4.1.2.13). Catalysed by fructose-bisphosphate aldolase, class II: IFJ75_01350.
(8) D-Fructose 1,6-bisphosphate <=> D-Fructose 6-phosphate. D-Fructose 1,6-bisphosphate + H2O <=> D-Fructose 6-phosphate + Orthophosphate (R00762, EC 3.1.3.11). Catalysed by fructose-1,6-bisphosphatase I: IFJ75_17920; fructose-1,6-bisphosphatase II / sedoheptulose-1,7-bisphosphatase: glpX (IFJ75_05720).

[Methionine biosynthesis, aspartate => homoserine => methionine (module M00017, complete in this genome)]
(1) L-Aspartate <=> 4-Phospho-L-aspartate. Reaction R00480 (IFJ75_15775), as in step 1 of module M00016.
(2) 4-Phospho-L-aspartate <=> L-Aspartate 4-semialdehyde. Reaction R02291 (IFJ75_16325), as in step 2 of module M00016.
(3) L-Aspartate 4-semialdehyde <=> L-Homoserine. L-Homoserine + NAD+ <=> L-Aspartate 4-semialdehyde + NADH + H+ (R01773, EC 1.1.1.3). Catalysed by homoserine dehydrogenase: IFJ75_00505. Alternatively: L-Homoserine + NADP+ <=> L-Aspartate 4-semialdehyde + NADPH + H+ (R01775, EC 1.1.1.3). Catalysed by homoserine dehydrogenase: IFJ75_00505.
(4) L-Homoserine <=> O-Succinyl-L-homoserine. Succinyl-CoA + L-Homoserine <=> CoA + O-Succinyl-L-homoserine (R01777, EC 2.3.1.46). Catalysed by homoserine O-acetyltransferase/O-succinyltransferase: IFJ75_00500, IFJ75_05840.
(5) O-Succinyl-L-homoserine <=> L-Cystathionine. O-Succinyl-L-homoserine + L-Cysteine <=> L-Cystathionine + Succinate (R03260, EC 2.5.1.48). Catalysed by cystathionine gamma-synthase: metB (IFJ75_00495).
(6) From the product of step 3: L-Homoserine <=> O-Phospho-L-homoserine. ATP + L-Homoserine <=> ADP + O-Phospho-L-homoserine (R01771, EC 2.7.1.39). Catalysed by homoserine kinase type II: thrB (IFJ75_00510).
(7) O-Phospho-L-homoserine <=> L-Cystathionine. Reaction R13363. No gene is listed for this step.
(8) L-Cystathionine <=> L-Homocysteine. L-Cystathionine + H2O <=> L-Homocysteine + Ammonia + Pyruvate (R01286, EC 4.4.1.13). Catalysed by cysteine-S-conjugate beta-lyase: metC (IFJ75_05770).
(9) L-Homocysteine <=> L-Methionine. 5-Methyltetrahydrofolate + L-Homocysteine <=> Tetrahydrofolate + L-Methionine (R00946, EC 2.1.1.13). Catalysed by 5-methyltetrahydrofolate--homocysteine methyltransferase: metH (IFJ75_01800), IFJ75_01815.

[C5 isoprenoid biosynthesis, non-mevalonate pathway (module M00096, complete in this genome)]
(1) D-Glyceraldehyde 3-phosphate + Pyruvate <=> 1-Deoxy-D-xylulose 5-phosphate. Pyruvate + D-Glyceraldehyde 3-phosphate <=> 1-Deoxy-D-xylulose 5-phosphate + CO2 (R05636, EC 2.2.1.7). Catalysed by 1-deoxy-D-xylulose-5-phosphate synthase: IFJ75_02950.
(2) 1-Deoxy-D-xylulose 5-phosphate <=> 2-C-Methyl-D-erythritol 4-phosphate. 2-C-Methyl-D-erythritol 4-phosphate + NADP+ <=> 1-Deoxy-D-xylulose 5-phosphate + NADPH + H+ (R05688, EC 1.1.1.267). Catalysed by 1-deoxy-D-xylulose-5-phosphate reductoisomerase: IFJ75_06975.
(3) 2-C-Methyl-D-erythritol 4-phosphate <=> 4-(Cytidine 5'-diphospho)-2-C-methyl-D-erythritol. 2-C-Methyl-D-erythritol 4-phosphate + CTP <=> 4-(Cytidine 5'-diphospho)-2-C-methyl-D-erythritol + Diphosphate (R05633, EC 2.7.7.60). Catalysed by 2-C-methyl-D-erythritol 4-phosphate cytidylyltransferase / 2-C-methyl-D-erythritol 2,4-cyclodiphosphate synthase: IFJ75_07755.
(4) 4-(Cytidine 5'-diphospho)-2-C-methyl-D-erythritol <=> 2-Phospho-4-(cytidine 5'-diphospho)-2-C-methyl-D-erythritol. 4-(Cytidine 5'-diphospho)-2-C-methyl-D-erythritol + ATP <=> 2-Phospho-4-(cytidine 5'-diphospho)-2-C-methyl-D-erythritol + ADP (R05634, EC 2.7.1.148). Catalysed by 4-diphosphocytidyl-2-C-methyl-D-erythritol kinase: IFJ75_01580.
(5) 2-Phospho-4-(cytidine 5'-diphospho)-2-C-methyl-D-erythritol <=> 2-C-Methyl-D-erythritol 2,4-cyclodiphosphate. 2-Phospho-4-(cytidine 5'-diphospho)-2-C-methyl-D-erythritol <=> 2-C-Methyl-D-erythritol 2,4-cyclodiphosphate + CMP (R05637, EC 4.6.1.12). Catalysed by 2-C-methyl-D-erythritol 4-phosphate cytidylyltransferase / 2-C-methyl-D-erythritol 2,4-cyclodiphosphate synthase: IFJ75_07755.
(6) 2-C-Methyl-D-erythritol 2,4-cyclodiphosphate <=> 1-Hydroxy-2-methyl-2-butenyl 4-diphosphate. 2-C-Methyl-D-erythritol 2,4-cyclodiphosphate + 2 Reduced ferredoxin <=> 1-Hydroxy-2-methyl-2-butenyl 4-diphosphate + H2O + 2 Oxidized ferredoxin (R08689, EC 1.17.7.1). Catalysed by (E)-4-hydroxy-3-methylbut-2-enyl-diphosphate synthase: ispG (IFJ75_15790). Alternatively: 1-Hydroxy-2-methyl-2-butenyl 4-diphosphate + H2O + Oxidized flavodoxin <=> 2-C-Methyl-D-erythritol 2,4-cyclodiphosphate + Reduced flavodoxin (R10859, EC 1.17.7.3). Catalysed by (E)-4-hydroxy-3-methylbut-2-enyl-diphosphate synthase: ispG.
(7) 1-Hydroxy-2-methyl-2-butenyl 4-diphosphate <=> Isopentenyl diphosphate. 1-Hydroxy-2-methyl-2-butenyl 4-diphosphate + 2 Reduced ferredoxin + 2 H+ <=> Isopentenyl diphosphate + 2 Oxidized ferredoxin + H2O (R05884, EC 1.17.7.4). Catalysed by 4-hydroxy-3-methylbut-2-en-1-yl diphosphate reductase: ispH (IFJ75_05510).
(8) Isopentenyl diphosphate <=> Dimethylallyl diphosphate (R01123, EC 5.3.3.2). Catalysed by isopentenyl-diphosphate Delta-isomerase: IFJ75_10135.

[Deoxyribonucleotide biosynthesis, ADP/GDP/CDP/UDP => dATP/dGTP/dCTP/dUTP (module M00053, complete in this genome)]
(1) ADP <=> dADP. dADP + Thioredoxin disulfide + H2O <=> Thioredoxin + ADP (R02017, EC 1.17.4.1). Catalysed by ribonucleoside-diphosphate reductase alpha chain: IFJ75_06115, IFJ75_17880; ribonucleoside-diphosphate reductase beta chain: IFJ75_17940.
(2) dADP <=> dATP. ATP + dADP <=> ADP + dATP (R01137, EC 2.7.4.6). Catalysed by nucleoside-diphosphate kinase: ndk (IFJ75_06040).
(3) New starting compound: GDP <=> dGDP. dGDP + Thioredoxin disulfide + H2O <=> GDP + Thioredoxin (R02019, EC 1.17.4.1). Catalysed by ribonucleoside-diphosphate reductase alpha chain: IFJ75_06115, IFJ75_17880; ribonucleoside-diphosphate reductase beta chain: IFJ75_17940.
(4) dGDP <=> dGTP. ATP + dGDP <=> ADP + dGTP (R01857, EC 2.7.4.6). Catalysed by nucleoside-diphosphate kinase: ndk.
(5) New starting compound: CDP <=> dCDP. dCDP + Thioredoxin disulfide + H2O <=> Thioredoxin + CDP (R02024, EC 1.17.4.1). Catalysed by ribonucleoside-diphosphate reductase alpha chain: IFJ75_06115, IFJ75_17880; ribonucleoside-diphosphate reductase beta chain: IFJ75_17940.
(6) dCDP <=> dCTP. ATP + dCDP <=> ADP + dCTP (R02326, EC 2.7.4.6). Catalysed by nucleoside-diphosphate kinase: ndk.
(7) New starting compound: UDP <=> dUDP. dUDP + Thioredoxin disulfide + H2O <=> Thioredoxin + UDP (R02018, EC 1.17.4.1). Catalysed by ribonucleoside-diphosphate reductase alpha chain: IFJ75_06115, IFJ75_17880; ribonucleoside-diphosphate reductase beta chain: IFJ75_17940.
(8) dUDP <=> dUTP. ATP + dUDP <=> ADP + dUTP (R02331, EC 2.7.4.6). Catalysed by nucleoside-diphosphate kinase: ndk.

[PreQ1 biosynthesis, GTP => 7-Aminomethyl-7-deazaguanine (module M00988, complete in this genome)]
(1) GTP <=> Formamidopyrimidine nucleoside triphosphate. Reaction R00428 (folE), as in step 1 of module M00126.
(2) Formamidopyrimidine nucleoside triphosphate <=> 2,5-Diaminopyrimidine nucleoside triphosphate. Reaction R05046 (folE), as in step 2 of module M00126.
(3) 2,5-Diaminopyrimidine nucleoside triphosphate <=> 2,5-Diamino-6-(5'-triphosphoryl-3',4'-trihydroxy-2'-oxopentyl)-amino-4-oxopyrimidine. Reaction R05048 (folE), as in step 3 of module M00126.
(4) 2,5-Diamino-6-(5'-triphosphoryl-3',4'-trihydroxy-2'-oxopentyl)-amino-4-oxopyrimidine <=> 7,8-Dihydroneopterin 3'-triphosphate. Reaction R04639 (folE), as in step 4 of module M00126.
(5) 7,8-Dihydroneopterin 3'-triphosphate <=> 6-Carboxy-5,6,7,8-tetrahydropterin. 7,8-Dihydroneopterin 3'-triphosphate + H2O <=> 6-Carboxy-5,6,7,8-tetrahydropterin + Acetaldehyde + Triphosphate (R09959, EC 4.1.2.50). Catalysed by 6-pyruvoyltetrahydropterin/6-carboxytetrahydropterin synthase: IFJ75_01675.
(6) 6-Carboxy-5,6,7,8-tetrahydropterin <=> 7-Carboxy-7-carbaguanine. 6-Carboxy-5,6,7,8-tetrahydropterin <=> 7-Carboxy-7-carbaguanine + Ammonia (R10002, EC 4.3.99.3). Catalysed by 7-carboxy-7-deazaguanine synthase: queE (IFJ75_01670).
(7) 7-Carboxy-7-carbaguanine <=> 7-Cyano-7-carbaguanine. 2 ATP + Ammonia + 7-Carboxy-7-carbaguanine <=> 2 AMP + 2 Diphosphate + 7-Cyano-7-carbaguanine (R09978, EC 6.3.4.20). Catalysed by 7-cyano-7-deazaguanine synthase: queC (IFJ75_01665).
(8) 7-Cyano-7-carbaguanine <=> 7-Aminomethyl-7-carbaguanine. 7-Aminomethyl-7-carbaguanine + 2 NADP+ <=> 7-Cyano-7-carbaguanine + 2 NADPH + 2 H+ (R07605, EC 1.7.1.13). Catalysed by 7-cyano-7-deazaguanine reductase: queF (IFJ75_09300).

[Shikimate pathway, phosphoenolpyruvate + erythrose-4P => chorismate (module M00022, complete in this genome)]
(1) Phosphoenolpyruvate + D-Erythrose 4-phosphate <=> 2-Dehydro-3-deoxy-D-arabino-heptonate 7-phosphate. Phosphoenolpyruvate + D-Erythrose 4-phosphate + H2O <=> 2-Dehydro-3-deoxy-D-arabino-heptonate 7-phosphate + Orthophosphate (R01826, EC 2.5.1.54). Catalysed by 3-deoxy-7-phosphoheptulonate synthase: IFJ75_09935.
(2) 2-Dehydro-3-deoxy-D-arabino-heptonate 7-phosphate <=> 3-Dehydroquinate. 2-Dehydro-3-deoxy-D-arabino-heptonate 7-phosphate <=> 3-Dehydroquinate + Orthophosphate (R03083, EC 4.2.3.4). Catalysed by 3-dehydroquinate synthase: IFJ75_05640.
(3) 3-Dehydroquinate <=> 3-Dehydroshikimate. 3-Dehydroquinate <=> 3-Dehydroshikimate + H2O (R03084, EC 4.2.1.10). Catalysed by 3-dehydroquinate dehydratase II: aroQ (IFJ75_06145).
(4) 3-Dehydroshikimate <=> Shikimate. Shikimate + NADP+ <=> 3-Dehydroshikimate + NADPH + H+ (R02413, EC 1.1.1.25). Catalysed by shikimate dehydrogenase: IFJ75_17140.
(5) Shikimate <=> Shikimate 3-phosphate. ATP + Shikimate <=> ADP + Shikimate 3-phosphate (R02412, EC 2.7.1.71). Catalysed by shikimate kinase: IFJ75_05635.
(6) Shikimate 3-phosphate <=> 5-O-(1-Carboxyvinyl)-3-phosphoshikimate. Phosphoenolpyruvate + Shikimate 3-phosphate <=> Orthophosphate + 5-O-(1-Carboxyvinyl)-3-phosphoshikimate (R03460, EC 2.5.1.19). Catalysed by 3-phosphoshikimate 1-carboxyvinyltransferase: aroA (IFJ75_18130).
(7) 5-O-(1-Carboxyvinyl)-3-phosphoshikimate <=> Chorismate. 5-O-(1-Carboxyvinyl)-3-phosphoshikimate <=> Chorismate + Orthophosphate (R01714, EC 4.2.3.5). Catalysed by chorismate synthase: aroC (IFJ75_01760).

[UDP-MurNAc biosynthesis, Fru-6P => UDP-MurNAc (module M00995, complete in this genome)]
(1) D-Fructose 6-phosphate <=> D-Glucosamine 6-phosphate. L-Glutamine + D-Fructose 6-phosphate <=> L-Glutamate + D-Glucosamine 6-phosphate (R00768, EC 2.6.1.16). Catalysed by glutamine---fructose-6-phosphate transaminase (isomerizing): glmS (IFJ75_19460).
(2) D-Glucosamine 6-phosphate <=> alpha-D-Glucosamine 1-phosphate. alpha-D-Glucosamine 1-phosphate <=> D-Glucosamine 6-phosphate (R02060, EC 5.4.2.10). Catalysed by phosphoglucosamine mutase: IFJ75_19455.
(3) alpha-D-Glucosamine 1-phosphate <=> N-Acetyl-alpha-D-glucosamine 1-phosphate. Acetyl-CoA + alpha-D-Glucosamine 1-phosphate <=> CoA + N-Acetyl-alpha-D-glucosamine 1-phosphate (R05332, EC 2.3.1.157). Catalysed by bifunctional UDP-N-acetylglucosamine pyrophosphorylase / glucosamine-1-phosphate N-acetyltransferase: glmU (IFJ75_09960).
(4) N-Acetyl-alpha-D-glucosamine 1-phosphate <=> UDP-N-acetyl-alpha-D-glucosamine. UTP + N-Acetyl-alpha-D-glucosamine 1-phosphate <=> Diphosphate + UDP-N-acetyl-alpha-D-glucosamine (R00416, EC 2.7.7.23). Catalysed by bifunctional UDP-N-acetylglucosamine pyrophosphorylase / glucosamine-1-phosphate N-acetyltransferase: glmU.
(5) UDP-N-acetyl-alpha-D-glucosamine <=> UDP-N-acetyl-3-(1-carboxyvinyl)-D-glucosamine. Phosphoenolpyruvate + UDP-N-acetyl-alpha-D-glucosamine <=> UDP-N-acetyl-3-(1-carboxyvinyl)-D-glucosamine + Orthophosphate (R00660, EC 2.5.1.7). Catalysed by UDP-N-acetylglucosamine 1-carboxyvinyltransferase: murA (IFJ75_10805).
(6) UDP-N-acetyl-3-(1-carboxyvinyl)-D-glucosamine <=> UDP-N-acetylmuramate. UDP-N-acetylmuramate + NAD+ <=> UDP-N-acetyl-3-(1-carboxyvinyl)-D-glucosamine + NADH + H+ (R03191, EC 1.3.1.98). Catalysed by UDP-N-acetylmuramate dehydrogenase: murB (IFJ75_02535). Alternatively: UDP-N-acetylmuramate + NADP+ <=> UDP-N-acetyl-3-(1-carboxyvinyl)-D-glucosamine + NADPH + H+ (R03192, EC 1.3.1.98). Catalysed by UDP-N-acetylmuramate dehydrogenase: murB.

[Tryptophan biosynthesis, chorismate => tryptophan (module M00023, complete in this genome)]
(1) Chorismate <=> Anthranilate. Chorismate + Ammonia <=> Anthranilate + Pyruvate + H2O (R00985, EC 4.1.3.27). Catalysed by anthranilate synthase component I: trpE (IFJ75_06870); anthranilate synthase component II: IFJ75_06890. Alternatively: Chorismate + L-Glutamine <=> Anthranilate + Pyruvate + L-Glutamate (R00986, EC 4.1.3.27). Catalysed by anthranilate synthase component I: trpE; anthranilate synthase component II: IFJ75_06890.
(2) Anthranilate <=> N-(5-Phospho-D-ribosyl)anthranilate. N-(5-Phospho-D-ribosyl)anthranilate + Diphosphate <=> Anthranilate + 5-Phospho-alpha-D-ribose 1-diphosphate (R01073, EC 2.4.2.18). Catalysed by anthranilate phosphoribosyltransferase: trpD (IFJ75_06895).
(3) N-(5-Phospho-D-ribosyl)anthranilate <=> 1-(2-Carboxyphenylamino)-1-deoxy-D-ribulose 5-phosphate (R03509, EC 5.3.1.24). Catalysed by phosphoribosylanthranilate isomerase: IFJ75_14055.
(4) 1-(2-Carboxyphenylamino)-1-deoxy-D-ribulose 5-phosphate <=> Indoleglycerol phosphate. 1-(2-Carboxyphenylamino)-1-deoxy-D-ribulose 5-phosphate <=> Indoleglycerol phosphate + CO2 + H2O (R03508, EC 4.1.1.48). Catalysed by indole-3-glycerol phosphate synthase: trpC (IFJ75_06900).
(5) Indoleglycerol phosphate <=> L-Tryptophan. L-Serine + Indoleglycerol phosphate <=> L-Tryptophan + D-Glyceraldehyde 3-phosphate + H2O (R02722, EC 4.2.1.20). Catalysed by tryptophan synthase alpha chain: IFJ75_14040; tryptophan synthase beta chain: trpB (IFJ75_14050).

[Glyoxylate cycle (module M00012, complete in this genome)]
(1) Acetyl-CoA + Oxaloacetate <=> Citrate. Reaction R00351 (gltA), as in step 1 of module M00009.
(2) Citrate <=> cis-Aconitate. Reaction R01325 (acnA), as in step 2 of module M00009.
(3) cis-Aconitate <=> Isocitrate. Reaction R01900 (acnA), as in step 2 of module M00009.
(4) Isocitrate <=> Glyoxylate. Isocitrate <=> Succinate + Glyoxylate (R00479, EC 4.1.3.1). Catalysed by isocitrate/methylisocitrate lyase: IFJ75_11795.
(5) Acetyl-CoA + Glyoxylate <=> (S)-Malate. (S)-Malate + CoA <=> Acetyl-CoA + H2O + Glyoxylate (R00472, EC 2.3.3.9). Catalysed by malate synthase: IFJ75_07920.
(6) (S)-Malate <=> Oxaloacetate. Reaction R00342 (IFJ75_04240, mdh), as in step 10 of module M00009.

[Lycopene biosynthesis, geranylgeranyl-PP => lycopene (module M00097, complete in this genome)]
(1) Geranylgeranyl diphosphate <=> Prephytoene diphosphate. 2 Geranylgeranyl diphosphate <=> Diphosphate + Prephytoene diphosphate (R02065, EC 2.5.1.32). Catalysed by 15-cis-phytoene synthase: IFJ75_10155, IFJ75_10685.
(2) Prephytoene diphosphate <=> 15-cis-Phytoene. Prephytoene diphosphate <=> Diphosphate + 15-cis-Phytoene (R04218, EC 2.5.1.32). Catalysed by 15-cis-phytoene synthase: IFJ75_10155, IFJ75_10685.
(3) 15-cis-Phytoene <=> 15,9'-dicis-Phytofluene. Reaction R09653. No gene is listed for this step.
(4) 15,9'-dicis-Phytofluene <=> 9,15,9'-tricis-zeta-Carotene. Reaction R09654. No gene is listed for this step.
(5) 9,15,9'-tricis-zeta-Carotene <=> 9,9'-dicis-zeta-Carotene. Reaction R09655. No gene is listed for this step.
(6) 9,9'-dicis-zeta-Carotene <=> 7,9,9'-tricis-Neurosporene. Reaction R09656. No gene is listed for this step.
(7) 7,9,9'-tricis-Neurosporene <=> 7,9,7',9'-tetracis-Lycopene. Reaction R09658. No gene is listed for this step.
(8) 7,9,7',9'-tetracis-Lycopene <=> Lycopene. Reaction R07512. No gene is listed for this step.
(9) From the product of step 2: 15-cis-Phytoene <=> all-trans-Phytofluene. 15-cis-Phytoene + Acceptor <=> all-trans-Phytofluene + Reduced acceptor (R09692, EC 1.3.99.28, 1.3.99.29, 1.3.99.31). Catalysed by phytoene desaturase: IFJ75_10160.
(10) all-trans-Phytofluene <=> all-trans-zeta-Carotene. all-trans-Phytofluene + Acceptor <=> all-trans-zeta-Carotene + Reduced acceptor (R04787, EC 1.3.99.28, 1.3.99.29, 1.3.99.31). Catalysed by phytoene desaturase: IFJ75_10160.
(11) all-trans-zeta-Carotene <=> all-trans-Neurosporene. all-trans-zeta-Carotene + Reduced acceptor + Oxygen <=> all-trans-Neurosporene + 2 H2O + Acceptor (R04798, EC 1.3.99.26, 1.3.99.28, 1.3.99.31). Catalysed by phytoene desaturase: IFJ75_10160.
(12) all-trans-Neurosporene <=> Lycopene. all-trans-Neurosporene + Reduced acceptor + Oxygen <=> Lycopene + Acceptor + 2 H2O (R04800, EC 1.3.99.26, 1.3.99.31). Catalysed by phytoene desaturase: IFJ75_10160.

[Pyrimidine deoxyribonucleotide biosynthesis, UDP => dTTP (module M00938, complete in this genome)]
(1) UDP <=> dUDP. Reaction R02018 (IFJ75_06115, IFJ75_17880, IFJ75_17940), as in step 7 of module M00053.
(2) dUDP <=> dUTP. Reaction R02331 (ndk), as in step 8 of module M00053.
(3) dUTP <=> dUMP. dUTP + H2O <=> dUMP + Diphosphate (R02100, EC 3.6.1.23). Catalysed by dUTP diphosphatase: dut (IFJ75_15990).
(4) dUMP <=> dTMP. dUMP + 5,10-Methylenetetrahydrofolate <=> Dihydrofolate + dTMP (R02101, EC 2.1.1.45). Catalysed by thymidylate synthase: IFJ75_07285.
(5) dTMP <=> dTDP. ATP + dTMP <=> ADP + dTDP (R02094, EC 2.7.4.9). Catalysed by dTMP kinase: IFJ75_18000.
(6) dTDP <=> dTTP. ATP + dTDP <=> ADP + dTTP (R02093, EC 2.7.4.6). Catalysed by nucleoside-diphosphate kinase: ndk.

[Adenine ribonucleotide degradation, AMP => Urate (module M00958, complete in this genome)]
(1) AMP <=> IMP. Reaction R00181. No gene is listed for this step.
(2) IMP <=> Inosine. IMP + H2O <=> Inosine + Orthophosphate (R01126, EC 3.1.3.5). Catalysed by 5'/3'-nucleotidase: surE (IFJ75_10725).
(3) From the substrate of step 1: AMP <=> Adenosine. AMP + H2O <=> Adenosine + Orthophosphate (R00183, EC 3.1.3.5). Catalysed by 5'/3'-nucleotidase: surE.
(4) Adenosine <=> Inosine. Adenosine + H2O <=> Inosine + Ammonia (R01560, EC 3.5.4.4). Catalysed by purine-nucleoside/S-methyl-5'-thioadenosine phosphorylase / adenosine deaminase: IFJ75_10605.
(5) Inosine <=> Hypoxanthine. Inosine + Orthophosphate <=> Hypoxanthine + alpha-D-Ribose 1-phosphate (R01863, EC 2.4.2.1). Catalysed by purine-nucleoside/S-methyl-5'-thioadenosine phosphorylase / adenosine deaminase: IFJ75_10605.
(6) Hypoxanthine <=> Xanthine. Hypoxanthine + NAD+ + H2O <=> Xanthine + NADH + H+ (R01768, EC 1.17.1.4). Catalysed by xanthine dehydrogenase YagR molybdenum-binding subunit: IFJ75_08215; xanthine dehydrogenase YagS FAD-binding subunit: IFJ75_08220; xanthine dehydrogenase YagT iron-sulfur-binding subunit: paoA (IFJ75_08225).
(7) Xanthine <=> Urate. Xanthine + NAD+ + H2O <=> Urate + NADH + H+ (R02103, EC 1.17.1.4). Catalysed by xanthine dehydrogenase YagR molybdenum-binding subunit: IFJ75_08215; xanthine dehydrogenase YagS FAD-binding subunit: IFJ75_08220; xanthine dehydrogenase YagT iron-sulfur-binding subunit: paoA.

[Guanine ribonucleotide biosynthesis, IMP => GDP,GTP (module M00050, complete in this genome)]
(1) IMP <=> Xanthosine 5'-phosphate. IMP + NAD+ + H2O <=> Xanthosine 5'-phosphate + NADH + H+ (R01130, EC 1.1.1.205). Catalysed by IMP dehydrogenase: guaB (IFJ75_04050).
(2) Xanthosine 5'-phosphate <=> GMP. ATP + Xanthosine 5'-phosphate + Ammonia <=> AMP + Diphosphate + GMP (R01230, EC 6.3.5.2). Catalysed by GMP synthase (glutamine-hydrolysing): guaA (IFJ75_04070). Alternatively: ATP + Xanthosine 5'-phosphate + L-Glutamine + H2O <=> AMP + Diphosphate + GMP + L-Glutamate (R01231, EC 6.3.5.2). Catalysed by GMP synthase (glutamine-hydrolysing): guaA.
(3) GMP <=> GDP. ATP + GMP <=> ADP + GDP (R00332, EC 2.7.4.8). Catalysed by guanylate kinase: gmk (IFJ75_08865).
(4) GDP <=> GTP. ATP + GDP <=> ADP + GTP (R00330, EC 2.7.4.6). Catalysed by nucleoside-diphosphate kinase: ndk.

[Pyrimidine ribonucleotide biosynthesis, UMP => UDP/UTP,CDP/CTP (module M00052, complete in this genome)]
(1) UMP <=> UDP. ATP + UMP <=> ADP + UDP (R00158, EC 2.7.4.22). Catalysed by uridylate kinase: IFJ75_06995.
(2) UDP <=> UTP. ATP + UDP <=> ADP + UTP (R00156, EC 2.7.4.6). Catalysed by nucleoside-diphosphate kinase: ndk.
(3) UTP <=> CTP. ATP + UTP + Ammonia <=> ADP + Orthophosphate + CTP (R00571, EC 6.3.4.2). Catalysed by CTP synthase: IFJ75_06850. Alternatively: ATP + UTP + L-Glutamine + H2O <=> ADP + Orthophosphate + CTP + L-Glutamate (R00573, EC 6.3.4.2). Catalysed by CTP synthase: IFJ75_06850.
(4) CTP <=> CDP. ATP + CDP <=> ADP + CTP (R00570, EC 2.7.4.6). Catalysed by nucleoside-diphosphate kinase: ndk.

[Glucuronate degradation, glucuronate => pyruvate + glyceraldehyde-3P (module M00061, complete in this genome)]
(1) D-Glucuronate <=> D-Fructuronate (R01482, EC 5.3.1.12). Catalysed by glucuronate isomerase: uxaC (IFJ75_02670).
(2) D-Fructuronate <=> D-Mannonate. D-Mannonate + NAD+ <=> D-Fructuronate + NADH + H+ (R02454, EC 1.1.1.57). Catalysed by fructuronate reductase: IFJ75_02675.
(3) D-Mannonate <=> 2-Dehydro-3-deoxy-D-gluconate. D-Mannonate <=> 2-Dehydro-3-deoxy-D-gluconate + H2O (R05606, EC 4.2.1.8). Catalysed by mannonate dehydratase: IFJ75_09085.
(4) 2-Dehydro-3-deoxy-D-gluconate <=> 2-Dehydro-3-deoxy-6-phospho-D-gluconate. ATP + 2-Dehydro-3-deoxy-D-gluconate <=> ADP + 2-Dehydro-3-deoxy-6-phospho-D-gluconate (R01541, EC 2.7.1.45). Catalysed by 2-dehydro-3-deoxygluconokinase: IFJ75_02965.
(5) 2-Dehydro-3-deoxy-6-phospho-D-gluconate <=> Pyruvate + D-Glyceraldehyde 3-phosphate. 2-Dehydro-3-deoxy-6-phospho-D-gluconate <=> D-Glyceraldehyde 3-phosphate + Pyruvate (R05605, EC 4.1.2.14). Catalysed by 2-dehydro-3-deoxyphosphogluconate aldolase / (4S)-4-hydroxy-2-oxoglutarate aldolase: IFJ75_19435.

[Histidine degradation, histidine => N-formiminoglutamate => glutamate (module M00045, complete in this genome)]
(1) L-Histidine <=> Urocanate. L-Histidine <=> Urocanate + Ammonia (R01168, EC 4.3.1.3). Catalysed by histidine ammonia-lyase: hutH (IFJ75_10130).
(2) Urocanate <=> 4-Imidazolone-5-propanoate. 4-Imidazolone-5-propanoate <=> Urocanate + H2O (R02914, EC 4.2.1.49). Catalysed by urocanate hydratase: IFJ75_10125.
(3) 4-Imidazolone-5-propanoate <=> N-Formimino-L-glutamate. 4-Imidazolone-5-propanoate + H2O <=> N-Formimino-L-glutamate (R02288, EC 3.5.2.7). Catalysed by imidazolonepropionase: IFJ75_10105.
(4) N-Formimino-L-glutamate <=> N-Formyl-L-glutamate. N-Formimino-L-glutamate + H2O <=> N-Formyl-L-glutamate + Ammonia (R02286, EC 3.5.3.13). Catalysed by formimidoylglutamate deiminase: IFJ75_10115.
(5) N-Formyl-L-glutamate <=> L-Glutamate. N-Formyl-L-glutamate + H2O <=> Formate + L-Glutamate (R00525, EC 3.5.1.68). Catalysed by N-formylglutamate deformylase: hutG (IFJ75_10120).
